Cardiolipin Biosynthesis CL(i-12:0/i-20:0/i-12:0/i-14:0) (SMP0053762, PW054670)

Organism: Homo sapiens
Category: Disease

Summary:
Cardiolipin (CL) is an important component of the inner mitochondrial membrane where it constitutes about 20% of the total lipid composition. It is essential for the optimal function of numerous enzymes that are involved in mitochondrial energy metabolism. (Wikipedia) Cardiolipin biosynthesis occurs mainly in the mitochondria, but there also exists an alternative synthesis route for CDP-diacylglycerol that takes place in the endoplasmic reticulum. This second route may supplement this pathway. All membrane-localized enzymes are coloured dark green in the image. First, dihydroxyacetone phosphate (or glycerone phosphate) from glycolysis is used by the cytosolic enzyme glycerol-3-phosphate dehydrogenase [NAD(+)] to synthesize sn-glycerol 3-phosphate. Second, the mitochondrial outer membrane enzyme glycerol-3-phosphate acyltransferase esterifies an acyl-group to the sn-1 position of sn-glycerol 3-phosphate to form 1-acyl-sn-glycerol 3-phosphate (lysophosphatidic acid or LPA). Third, the enzyme 1-acyl-sn-glycerol-3-phosphate acyltransferase converts LPA into phosphatidic acid (PA or 1,2-diacyl-sn-glycerol 3-phosphate) by esterifying an acyl-group to the sn-2 position of the glycerol backbone. PA is then transferred to the inner mitochondrial membrane to continue cardiolipin synthesis. Fourth, magnesium-dependent phosphatidate cytidylyltransferase catalyzes the conversion of PA into CDP-diacylglycerol. Fifth, CDP-diacylglycerol--glycerol-3-phosphate 3-phosphatidyltransferase synthesizes phosphatidylglycerophosphate (PGP). Sixth, phosphatidylglycerophosphatase and protein-tyrosine phosphatase dephosphorylates PGP to form phosphatidylglycerol (PG). Last, cardiolipin synthase catalyzes the synthesis of cardiolipin by transferring a phosphatidyl group from a second CDP-diacylglycerol to PG. It requires a divalent metal cation cofactor. Newly synthesized cardiolipins undergo remodeling, a process carried out by the enzyme tafazzin. A mutated tafazzin gene disrupts this post-synthetic remodeling and causes Barth syndrome (BTHS), an X-linked human disease (PMID: 16973164). BTHS patients seem to lack acyl specificity and consequently, many potential cardiolipin species can exist (PMID: 16226238).

Proteins:
Phosphatidate cytidylyltransferase 2 (CDS2, O95674); Cardiolipin synthase (CRLS1, Q9UJA2); CDP-diacylglycerol--glycerol-3-phosphate 3-phosphatidyltransferase, mitochondrial (PGS1, Q32NB8); Glycerol-3-phosphate acyltransferase 1, mitochondrial (GPAM, Q9HCL2); Glycerol-3-phosphate dehydrogenase [NAD(+)], cytoplasmic (GPD1, P21695); Phosphatidylglycerophosphatase and protein-tyrosine phosphatase 1 (PTPMT1, Q8WUK0); 1-acyl-sn-glycerol-3-phosphate acyltransferase epsilon (AGPAT5, Q9NUQ2)

Metabolites:
CDP-DG(i-12:0/i-14:0); CDP-DG(i-12:0/i-20:0); CL(i-12:0/i-20:0/i-12:0/i-14:0); Coenzyme A; Cytidine monophosphate; Cytidine triphosphate; Dihydroxyacetone phosphate; Glycerol 3-phosphate; Hydrogen Ion; Isododecanoyl-CoA; Isoeicosanoyl-CoA; LPA(i-12:0/0:0); NAD; NADH; PA(i-12:0/i-20:0); PG(i-12:0/i-20:0); PGP(i-12:0/i-20:0); Phosphate; Pyrophosphate; Water

Reactions and transport:
1. NADH + Dihydroxyacetone phosphate + Hydrogen Ion => NAD + Glycerol 3-phosphate; catalyst: Glycerol-3-phosphate dehydrogenase [NAD(+)], cytoplasmic (GPD1)
2. Isododecanoyl-CoA + Glycerol 3-phosphate => Coenzyme A + LPA(i-12:0/0:0); catalyst: Glycerol-3-phosphate acyltransferase 1, mitochondrial (GPAM)
3. LPA(i-12:0/0:0) + Isoeicosanoyl-CoA => Coenzyme A + PA(i-12:0/i-20:0); catalyst: 1-acyl-sn-glycerol-3-phosphate acyltransferase epsilon (AGPAT5)
4. Cytidine triphosphate + PA(i-12:0/i-20:0) => CDP-DG(i-12:0/i-20:0) + Pyrophosphate; catalyst: Phosphatidate cytidylyltransferase 2 (CDS2); EC 2.7.7.41
5. CDP-DG(i-12:0/i-20:0) + Glycerol 3-phosphate => Cytidine monophosphate + PGP(i-12:0/i-20:0); catalyst: CDP-diacylglycerol--glycerol-3-phosphate 3-phosphatidyltransferase, mitochondrial (PGS1); EC 2.7.8.5
6. Water + PGP(i-12:0/i-20:0) => Phosphate + PG(i-12:0/i-20:0); catalyst: Phosphatidylglycerophosphatase and protein-tyrosine phosphatase 1 (PTPMT1)
7. PG(i-12:0/i-20:0) + CDP-DG(i-12:0/i-14:0) => Cytidine monophosphate + CL(i-12:0/i-20:0/i-12:0/i-14:0); catalyst: Cardiolipin synthase (CRLS1)

Linked pathways:
Glycolysis via Dihydroxyacetone phosphate

References:
PMID 16678169, PMID 21173190, PMID 22409430, PMID 18238778, PMID 16460752, PMID 24549054, PMID 7772607, PMID 14702039, PMID 17974005